One subsystem of iCTH665 (maranasgroup/iCTH669), a genome-scale metabolic model of an organism or community that the file does not name: 17 reactions and 18 genes.
The model file names no subsystems; reactions are grouped by the subsystem or pathway that their identifiers have in BiGG, VMH, KEGG or MetaCyc, so a group may be only a fragment of its pathway.

reaction | equation | compartment | EC | gene rule | PMID
CTP synthase (glutamine) | ATP_c + L Glutamine c + H2O_c + UTP_c -> ADP_c + CTP_c + L Glutamate c + 2 H plus c + Phosphate_c | cytosol | 6.3.4.2 | GenBank_CTP_synthase_Clo1313_2597 | -
IMP dehydrogenase | H2O_c + inosine monophosphate (IMP) + NAD_c <-> H plus c + NADH_c + xanthosin 5-phosphate (XMP) | cytosol | 1.1.1.205 | GenBank_IMP_dehydrogenase_Clo1313_1542 | -
Adenylosuccinate lyase | SAICAR_c <-> AICAR_c + Fumarate_c + H plus c | cytosol | 4.3.2.2 | GenBank_adenylosuccinate_lyase_Clo1313_1481 | -
Phosphoribosylaminoimidazolecarboxamide formyltransferase | 10 Formyltetrahydrofolate c + AICAR_c <-> FAICAR_c + Tetrahydrofolate_c | cytosol | 2.1.2.3 | GenBank_phosphoribosylaminoimidazolecarboxamide_formyltransferase/IMP_cyclohydrolase_Clo1313_1012 | -
IMP cyclohydrolase | H2O_c + inosine monophosphate (IMP) <-> FAICAR_c | cytosol | 2.1.2.3, 3.5.4.10 | GenBank_phosphoribosylaminoimidazolecarboxamide_formyltransferase/IMP_cyclohydrolase_Clo1313_1012 | -
Adenylsuccinate lyase | Adenylosuccinate_c <-> AMP_c + Fumarate_c | cytosol | 4.3.2.2 | GenBank_adenylosuccinate_lyase_Clo1313_1481 | -
Phosphoribosylaminoimidazole carboxylase (mutase rxn) | 5 phosphoribosyl 5 carboxyaminoimidazole c + H plus c -> 5 Phosphoribosyl 4 carboxy 5 aminoimidazole c | cytosol | 5.4.99.18 | GenBank_phosphoribosylaminoimidazole_carboxylase,_catalytic_subunit_Clo1313_1008 | -
Phosphoribosylaminoimidazolesuccinocarboxamide synthase | 5 Phosphoribosyl 4 carboxy 5 aminoimidazole c + L Aspartate c + ATP_c -> SAICAR_c + ADP_c + H plus c + Phosphate_c | cytosol | 6.3.2.6 | GenBank_phosphoribosylaminoimidazole__succinocarboxamide_synthase_Clo1313_0426 or GenBank_imidazole_glycerol_phosphate_synthase,_glutamine_amidotransferase_subunit_Clo1313_0427 or GenBank_imidazoleglycerol_phosphate_synthase,_cyclase_subunit_Clo1313_0429 | -
Orotidine-5'-phosphate decarboxylase | H plus c + Orotidylic acid c -> CO2_c + UMP_c | cytosol | 4.1.1.23 | GenBank_orotidine_5'__phosphate_decarboxylase_Clo1313_1266 | -
Orotate phosphoribosyltransferase | H plus c + Orotidylic acid c + PPi_c <-> Orotate_c + 5-Phospho-alpha-D-ribose 1-diphosphate | cytosol | 2.4.2.10 | - | -
Glutamine phosphoribosyldiphosphate amidotransferase | L Glutamine c + H2O_c + 5-Phospho-alpha-D-ribose 1-diphosphate -> L Glutamate c + H plus c + PPi_c + 5 Phosphoribosylamine c | cytosol | 2.4.2.14 | GenBank_amidophosphoribosyltransferase_Clo1313_1009 | -
GMP synthase | ATP_c + NH3_c + xanthosin 5-phosphate (XMP) -> AMP_c + GMP_c + 2 H plus c + PPi_c | cytosol | 6.3.4.1, 6.3.5.2 | GenBank_GMP_synthase,_large_subunit_Clo1313_1846 | -
GMP synthase | ATP_c + L Glutamine c + H2O_c + xanthosin 5-phosphate (XMP) -> AMP_c + L Glutamate c + GMP_c + 2 H plus c + PPi_c | cytosol | 6.3.5.2 | GenBank_GMP_synthase,_large_subunit_Clo1313_1846 | -
Aspartate carbamoyltransferase | L Aspartate c + Carbamoylphosphate_c -> N Carbamoyl L aspartate c + H plus c + Phosphate_c | cytosol | 2.1.3.2 | GenBank_aspartate_carbamoyltransferase_Clo1313_1264 | -
Phosphoribosylglycinamide formyltransferase | 10 Formyltetrahydrofolate c + GAR_c -> N Formyl GAR c + H plus c + Tetrahydrofolate_c | cytosol | 2.1.2.2 | GenBank_phosphoribosylglycinamide_formyltransferase_Clo1313_1011 | -
Phosphoribosylformylglycinamidine synthase | ATP_c + N Formyl GAR c + L Glutamine c + H2O_c -> ADP_c + 5 Phosphoribosylformylglycinamidine c + L Glutamate c + H plus c + Phosphate_c | cytosol | 6.3.5.3 | GenBank_phosphoribosylformylglycinamidine_synthase_Clo1313_1683 or GenBank_hypothetical_protein_Clo1313_2654 or GenBank_hypothetical_protein_Clo1313_0605 | -
Phosphoribosylaminoimidazole synthase | ATP_c + 5 Phosphoribosylformylglycinamidine c -> ADP_c + AIR_c + H plus c + Phosphate_c | cytosol | 6.3.3.1 | GenBank_phosphoribosylformylglycinamidine_cyclo__ligase_Clo1313_1010 or GenBank_AIR_synthase_related_protein_domain_protein_Clo1313_1154 | -

Genes: GenBank_CTP_synthase_Clo1313_2597, GenBank_amidophosphoribosyltransferase_Clo1313_1009, GenBank_adenylosuccinate_lyase_Clo1313_1481, GenBank_phosphoribosylaminoimidazolecarboxamide_formyltransferase/IMP_cyclohydrolase_Clo1313_1012, GenBank_IMP_dehydrogenase_Clo1313_1542, GenBank_GMP_synthase,_large_subunit_Clo1313_1846, GenBank_aspartate_carbamoyltransferase_Clo1313_1264, GenBank_phosphoribosylformylglycinamidine_cyclo__ligase_Clo1313_1010, GenBank_AIR_synthase_related_protein_domain_protein_Clo1313_1154, GenBank_phosphoribosylglycinamide_formyltransferase_Clo1313_1011, GenBank_phosphoribosylformylglycinamidine_synthase_Clo1313_1683, GenBank_hypothetical_protein_Clo1313_2654, GenBank_hypothetical_protein_Clo1313_0605, GenBank_phosphoribosylaminoimidazole__succinocarboxamide_synthase_Clo1313_0426, GenBank_imidazole_glycerol_phosphate_synthase,_glutamine_amidotransferase_subunit_Clo1313_0427, GenBank_imidazoleglycerol_phosphate_synthase,_cyclase_subunit_Clo1313_0429, GenBank_phosphoribosylaminoimidazole_carboxylase,_catalytic_subunit_Clo1313_1008, GenBank_orotidine_5'__phosphate_decarboxylase_Clo1313_1266

Subsystem: Purine and Pyrimidine Biosynthesis